1196163.3 (emmamglass/PATHGENN): Ubiquinone and other terpenoid-quinone biosynthesis
Organism: Listeria monocytogenes serotype 1/2b str. 10-0810
21 reactions and 26 genes.
The model file names no subsystems; reactions are grouped by the subsystem or pathway that their identifiers have in BiGG, VMH, KEGG or MetaCyc, so a group may be only a fragment of its pathway.
The model names genes by KEGG entries, such as lmf:LMOf2365_1926. These are probably homologs, not this organism's own genes.

- L-Tyrosine + 2-Oxoglutarate <=> p-hydroxyphenylpyruvate + L-Glutamate in the cytosol. Tyrosine Transaminase (EC 2.6.1.1, 2.6.1.5, 2.6.1.57), encoded by lmf:LMOf2365_1926 or mdv:C5Q96_00430 or lmw:LMOSLCC2755_1985 or pfu:PF0522 or srd:SD10_01250.
- 2-Octaprenyl-3-methyl-5-hydroxy-6-methoxy-1,4-benzoquinone + S-Adenosyl-L-methionine <=> Ubiquinone-8 + S-Adenosyl-homocysteine + 3 H+ in the cytosol. R05614 (EC 2.1.1.64), encoded by caci:CLOAM1842 or span:AWL63_07680.
- 2-Octaprenyl-6-hydroxyphenol + S-Adenosyl-L-methionine <=> 2-Octaprenyl-6-methoxyphenol + S-Adenosyl-homocysteine + H+ in the cytosol. S-Adenosyl-L-Methionine:3-(All-Trans-Octaprenyl)Benzene-1,2-Diol 2-O-Methyltransferase (EC 2.1.1.222), encoded by caci:CLOAM1842 or span:AWL63_07680.
- 3-Polyprenylcatechol + S-Adenosyl-L-methionine <=> 2-Polyprenyl-6-methoxyphenol + S-Adenosyl-homocysteine + H+ in the cytosol. S-Adenosyl-L-Methionine:3-Polyprenylcatechol 1-O-Methyltransferase; (EC 2.1.1.-, 2.1.1.222), encoded by caci:CLOAM1842 or span:AWL63_07680.
- 2-Polyprenyl-3-methyl-5-hydroxy-6-methoxy-1,4-benzoquinone + S-Adenosyl-L-methionine <=> Q + S-Adenosyl-homocysteine in the cytosol. R08781 (EC 2.1.1.114, 2.1.1.64), encoded by caci:CLOAM1842 or span:AWL63_07680.
- 2-Polyprenyl-6-methoxy-1,4-benzoquinone + S-Adenosyl-L-methionine <=> 2-Polyprenyl-3-methyl-6-methoxy-1,4-benzoquinone + S-Adenosyl-homocysteine + H+ in the cytosol. R08774 (EC 2.1.1.201), encoded by lmo:lmo1931 or ppac:PAP_00210 or rxy:Rxyl_1973 or rip:RIEPE_0542.
- 2dmmq7 + S-Adenosyl-L-methionine <=> S-Adenosyl-homocysteine + H+ + mql7 in the cytosol. S-Adenosyl-L-Methione:Demethylmenaquinone Methyltransferase (EC 2.1.1.163), encoded by lmo:lmo1931 or ppac:PAP_00210 or rxy:Rxyl_1973 or rip:RIEPE_0542.
- Demethylmenaquinol + S-Adenosyl-L-methionine <=> S-Adenosyl-homocysteine + H+ + Menaquinol in the cytosol. S-adenosyl-L-methione:demethylmenaquinol methyltransferase (EC 2.1.1.163), encoded by lmo:lmo1931 or ppac:PAP_00210 or rxy:Rxyl_1973 or rip:RIEPE_0542.
- NADH + H+ + mql7 <=> NAD + Menaquinol in the cytosol. Nadh:Menaquinone Oxidoreductase (EC 1.6.5.2), encoded by dgi:Desgi_2643 or lmot:LMOSLCC2540_0456 or lmf:LMOf2365_1816 or cpip:CJF12_05165.
- 2-Octaprenyl-6-methoxy-1,4-benzoquinone + S-Adenosyl-L-methionine => 2-Octaprenyl-3-methyl-6-methoxy-1,4-benzoquinone + S-Adenosyl-homocysteine + H+ in the cytosol. rxn03397_c (EC 2.1.1.201), encoded by lmo:lmo1931 or ppac:PAP_00210 or rxy:Rxyl_1973 or rip:RIEPE_0542.
- 2-Methyl-6-phytylquinol + S-Adenosyl-L-methionine => 2,3-Dimethyl-5-phytylquinol + S-Adenosyl-homocysteine + H+ in the cytosol. R07501 (EC 2.1.1.-, 2.1.1.295), encoded by cyu:UCYN_02180.
- 4-Hydroxybenzoyl-CoA + H2O => 4-Hydroxybenzoate + CoA + H+ in the cytosol. 4-Hydroxybenzoyl-CoA hydrolase (EC 3.1.2.23), encoded by pbb:AKN87_06390.
- Chorismate <=> Isochorismate in the cytosol. Menf (EC 5.4.4.2, 5.4.99.6), encoded by lmf:LMOf2365_1700.
- Isochorismate + 2-Oxoglutarate + H+ => 2-Succinyl-5-enolpyruvyl-6-hydroxy-3-cyclohexene-1-carboxylate + CO2 in the cytosol. Sephchc Synthase (EC 2.2.1.9), encoded by lmc:Lm4b_01688.
- 2-Succinyl-5-enolpyruvyl-6-hydroxy-3-cyclohexene-1-carboxylate => SHCHC + Pyruvate in the cytosol. 5-Enolpyruvoyl-6-Hydroxy-2-Succinylcyclohex-3-Ene-1-Carboxylate Pyruvate-Lyase [(1R,6R)-6-Hydroxy-2-Succinylcyclohexa-2,4-Diene-1-Carboxylate-Forming] (EC 4.2.99.20), encoded by lmc:Lm4b_01687.
- SHCHC => H2O + Succinylbenzoate in the cytosol. (1R,6R)-6-hydroxy-2-succinylcyclohexa-2,4-diene-1-carboxylate hydrolyase (2-succinylbenzoate-forming) (EC 4.2.1.113), encoded by lmoz:LM1816_16970.
- Succinylbenzoate + ATP + CoA => Succinylbenzoyl-CoA + PPi + AMP + H+ in the cytosol. O-Succinylbenzoate:CoA ligase (AMP-forming) (EC 6.2.1.26), encoded by lmog:BN389_17000.
- H+ + Succinylbenzoyl-CoA <=> H2O + 1,4-Dihydroxy-2-naphthoyl-CoA in the cytosol. Naphthoate Synthase (EC 4.1.3.36), encoded by lmo:lmo1673.
- 1,4-Dihydroxy-2-naphthoyl-CoA + H2O => CoA + H+ + 1-4-Dihydroxy-2-naphthoate in the cytosol. 1,4-dihydroxy-2-naphthoyl-CoA hydrolase (EC 3.1.2.28), encoded by jeo:JMA_25900.
- 1-4-Dihydroxy-2-naphthoate + Phytyl diphosphate => Demethylphylloquinone + CO2 + PPi + 2 H+ in the cytosol. rxn04673 (EC 2.5.1.-), encoded by lmo:lmo1677 or cml:BN424_3470.
- Demethylphylloquinone + S-Adenosyl-L-methionine => Vitamin K1 + S-Adenosyl-homocysteine + H+ in the cytosol. rxn04674 (EC 2.1.1.163), encoded by lmo:lmo1931 or ppac:PAP_00210 or rxy:Rxyl_1973 or rip:RIEPE_0542.